One subsystem of KBase model GCF_000009345.1, a genome-scale metabolic model of Yersinia enterocolitica subsp. enterocolitica 8081: 19 reactions and 24 genes.
The model file names no subsystems; reactions are grouped by the subsystem or pathway that their identifiers have in BiGG, VMH, KEGG or MetaCyc, so a group may be only a fragment of its pathway.

1. beta-D-Glucose:NAD+ 1-oxoreductase, EC 1.1.1.118, 1.1.1.47
   NAD + beta-D-Glucose ⇌ NADH + H+ + Gluconolactone  (cytosol)
   Genes: YE3354 and YE2860
   KEGG R01520

2. beta-D-Glucose:NADP+ 1-oxoreductase, EC 1.1.1.119, 1.1.1.47
   NADP + beta-D-Glucose ⇌ NADPH + H+ + Gluconolactone  (cytosol)
   Genes: YE3354 and YE2860
   KEGG R01521

3. ATP:D-ribose 5-phosphotransferase, EC 2.7.1.15
   ATP + D-Ribose ⇌ ADP + H+ + ribose-5-phosphate  (cytosol)
   Genes: YE2605 and YE0012 and YE2067
   KEGG R01051

4. D-ribose-5-phosphate aldose-ketose-isomerase, EC 5.3.1.6
   ribose-5-phosphate ⇌ D-Ribulose5-phosphate  (cytosol)
   Genes: YE3401
   KEGG R01056

5. D-Ribulose-5-phosphate 3-epimerase, EC 5.1.3.1
   D-Ribulose5-phosphate ⇌ D-Xylulose5-phosphate  (cytosol)
   Genes: YE3971
   KEGG R01529

6. Sedoheptulose-7-phosphate:D-glyceraldehyde-3-phosphate glycolaldehyde transferase, EC 2.2.1.1
   Glyceraldehyde3-phosphate + Sedoheptulose7-phosphate ⇌ ribose-5-phosphate + D-Xylulose5-phosphate  (cytosol)
   Genes: YE3416 or YE0823 or YE0822
   KEGG R01641

7. ATP:D-ribose-5-phosphate diphosphotransferase, EC 2.7.6.1
   ATP + ribose-5-phosphate ⇌ AMP + H+ + PRPP  (cytosol)
   Genes: YE2435
   KEGG R01049

8. D-Ribose 1,5-phosphomutase, EC 5.4.2.2, 5.4.2.7
   Ribose 1-phosphate ⇌ ribose-5-phosphate  (cytosol)
   Genes: YE0572
   KEGG R01057

9. ATP:2-dehydro-3-deoxy-D-gluconate 6-phosphotransferase, EC 2.7.1.178, 2.7.1.45
   ATP + 2-keto-3-deoxygluconate ⇌ ADP + H+ + 2-Keto-3-deoxy-6-phosphogluconate  (cytosol)
   Genes: YE4065
   KEGG R01541

10. 2-dehydro-3-deoxy-D-gluconate-6-phosphate D-glyceraldehyde-3-phosphate-lyase, EC 4.1.2.-, 4.1.2.14
   2-Keto-3-deoxy-6-phosphogluconate ⇌ Pyruvate + Glyceraldehyde3-phosphate  (cytosol)
   Genes: YE2382
   KEGG R05605

11. sedoheptulose-7-phosphate:D-glyceraldehyde-3-phosphate glyceronetransferase, EC 2.2.1.2
   Glyceraldehyde3-phosphate + Sedoheptulose7-phosphate ⇌ D-fructose-6-phosphate + D-Erythrose4-phosphate  (cytosol)
   Genes: YE1979 and YE0604
   KEGG R08575

12. 2-deoxy-D-ribose-5-phosphate acetaldehyde-lyase (D-glyceraldehyde-3-phosphate-forming), EC 4.1.2.4
   deoxyribose-5-phosphate ⇌ Acetaldehyde + Glyceraldehyde3-phosphate  (cytosol)
   Genes: YE1475 and YE0570
   KEGG R01066

13. 2-Deoxy-D-ribose 1-phosphate 1,5-phosphomutase, EC 5.4.2.7
   deoxyribose-1-phosphate ⇌ deoxyribose-5-phosphate  (cytosol)
   Genes: YE0572
   KEGG R02749

14. Deoxyribokinase, EC 2.7.1.15
   ADP + H+ + deoxyribose-5-phosphate ⇌ ATP + Thyminose  (cytosol)
   Genes: YE2605 and YE0012 and YE2067
   KEGG R02750

15. ATP:D-Gluconate 6-phosphotransferase, EC 2.7.1.12
   ATP + GLCN ⇌ ADP + H+ + 6-Phospho-D-gluconate  (cytosol)
   Genes: YE4020 and YE1362
   KEGG R01737

16. 6-Phospho-D-gluconate hydro-lyase(2-dehydro-3-deoxy-6-phospho-D-gluconate-forming), EC 4.2.1.12
   6-Phospho-D-gluconate → H2O + 2-Keto-3-deoxy-6-phosphogluconate  (cytosol)
   Genes: YE1368
   KEGG R02036

17. 6-Phospho-D-gluconate:NADP+ 2-oxidoreductase (decarboxylating), EC 1.1.1.351, 1.1.1.44
   NADP + 6-Phospho-D-gluconate → NADPH + CO2 + D-Ribulose5-phosphate  (cytosol)
   Genes: YE2773
   KEGG R01528

18. beta-D-Glucose-6-phosphate:NADP+ 1-oxoreductase, EC 1.1.1.49
   NADP + beta-D-Glucose 6-phosphate ⇌ NADPH + H+ + 6-phospho-D-glucono-1-5-lactone  (cytosol)
   Genes: YE2383
   KEGG R02736

19. 6-Phospho-D-glucono-1,5-lactone lactonohydrolase, EC 3.1.1.31
   H2O + 6-phospho-D-glucono-1-5-lactone → H+ + 6-Phospho-D-gluconate  (cytosol)
   Genes: YE2909
   KEGG R02035

Subsystem: Pentose phosphate pathway